Reactions with no subsystem in an organism or community that the file does not name
Subsystem of SRR9275357.asm1 (Gibbons-Lab/2021_microbiome_course_data), a genome-scale metabolic model of an organism or community that the file does not name. It holds 46 reactions and 29 genes.

1. Aryl alcohol dehydrogenase (AALDH)
   Nicotinamide adenine dinucleotide - reduced + Phenylacetaldehyde ⇌ Nicotinamide adenine dinucleotide + Phenylethyl alcohol  (cytosol)
   Genes: k141_7_35

2. Phosphomethylpyrimidine synthase (AHMMPS2)
   5-amino-1-(5-phospho-D-ribosyl)imidazole + S-Adenosyl-L-methionine → 4-Amino-2-methyl-5-phosphomethylpyrimidine + Carbon monoxide + 5'-Deoxyadenosine + Formate + H+ + L-Methionine  (cytosol)
   Genes: k141_18_16

3. 4-amino-5-hydroxymethyl-2-methylpyrimidine 5-phosphotransferase (ATP) (AHMMPDPT)
   4-Amino-2-methyl-5-phosphomethylpyrimidine + ATP → 2-Methyl-4-amino-5-hydroxymethylpyrimidine diphosphate + ADP + H+  (cytosol)

4. Biomass reaction (Growth)
   0.000223 10-Formyltetrahydrofolate + 0.513689 L-Alanine + 0.000223 S-Adenosyl-L-methionine + 0.295792 L-Arginine + 0.241055 L-Asparagine + 0.241055 L-Aspartate + 54.1248 ATP + 0.005205 Calcium + 0.005205 Chloride + 0.000576 Coenzyme A + 0.0001 Co2+ + 0.133508 CTP + 0.000709 Copper + 0.09158 L-Cysteine + 0.026166 DATP + 0.027017 DCTP + 0.027017 DGTP + 0.026166 DTTP + 0.000223 Flavin adenine dinucleotide oxidized + 0.006715 Fe2+ + 0.007808 Iron (Fe3+) + 0.26316 L-Glutamine + 0.26316 L-Glutamate + 0.612638 Glycine + 0.215096 GTP + 48.6015 H2O + 0.094738 L-Histidine + 0.290529 L-Isoleucine + 0.195193 Potassium + 0.450531 L-Leucine + 0.343161 L-Lysine + 0.153686 L-Methionine + 0.008675 Magnesium + 0.000223 5,10-Methylenetetrahydrofolate + 0.000691 Manganese + 0.0001 Menaquinol 8 + 0.001831 Nicotinamide adenine dinucleotide + 0.000447 Nicotinamide adenine dinucleotide phosphate + 0.185265 L-Phenylalanine + 0.221055 L-Proline + 0.000223 Pyridoxal 5'-phosphate + 0.000223 Riboflavin C17H20N4O6 + 0.215792 L-Serine + 0.004338 Sulfate + 0.000223 5,6,7,8-Tetrahydrofolate + 0.000223 Thiamine diphosphate + 0.253687 L-Threonine + 0.056843 L-Tryptophan + 0.137896 L-Tyrosine + 0.1 Undecaprenyl-diphospho-N-acetylmuramoyl-(N-acetylglucosamine)-L-ala-D-glu-meso-2,6-diaminopimeloyl-D-ala-D-ala + 0.144104 UTP + 0.423162 L-Valine + 0.000341 Zinc → 53.95 ADP + 53.95 H+ + 53.9457 Phosphate + 0.773903 Diphosphate  (cytosol)

5. Phosphoribosylaminoimidazole carboxylase (AIRCra)
   5-amino-1-(5-phospho-D-ribosyl)imidazole + ATP + CO2 + H2O → 5-Carboxyamino-1-(5-phospho-D-ribosyl)imidazole + ADP + 2 H+ + Phosphate  (cytosol)
   Genes: k141_16_46

6. Phosphoribosylaminoimidazole carboxymutase (AIRCrb)
   5-Carboxyamino-1-(5-phospho-D-ribosyl)imidazole → 5-amino-1-(5-phospho-D-ribosyl)imidazole-4-carboxylate  (cytosol)
   Genes: k141_16_47

7. Anthranilate synthase (NH3) (ANSN)
   Chorismate + Ammonia → Anthranilate + H2O + Pyruvate  (cytosol)
   Genes: k141_29_9 and k141_53_35

8. Pyruvate acetaldehydetransferase (decarboxylating) (ACLSa_1)
   2 H+ + Pyruvate + Thiamine diphosphate → 2-(alpha-Hydroxyethyl)thiamine diphosphate + CO2  (cytosol)
   Genes: k141_70_39 and k141_70_40

9. 2-aceto-2-hydroxybutanoate synthase (ACHBS2)
   2-(alpha-Hydroxyethyl)thiamine diphosphate + 2-Oxobutanoate → (S)-2-Aceto-2-hydroxybutanoate + H+ + Thiamine diphosphate  (cytosol)
   Genes: k141_70_39 and k141_70_40

10. PDC
   2-(alpha-Hydroxyethyl)thiamine diphosphate ⇌ Acetaldehyde + Thiamine diphosphate  (cytosol)

11. Acetolactate synthase (ACLSb_1)
   2-(alpha-Hydroxyethyl)thiamine diphosphate + Pyruvate → (S)-2-Acetolactate + H+ + Thiamine diphosphate  (cytosol)
   Genes: k141_70_39 and k141_70_40

12. L-asparaginase (ASNN_1)
   L-Asparagine + H2O → L-Aspartate + H+ + Ammonia  (cytosol)
   Genes: k141_56_17

13. L-aspartate oxidase (deaminating; oxaloacetate) (ASPO5_2)
   L-Aspartate + H2O + O2 → Hydrogen peroxide + H+ + Ammonia + Oxaloacetate  (cytosol)
   Genes: k141_6_52

14. Creatinine amidohydrolase (CRTNh), EC 3.5.2.10
   Creatinine + H2O → Creatine cytosol  (cytosol)
   Genes: k141_36_31

15. CTP synthase (NH3) (CTPS1_2)
   ATP + Ammonia + UTP → ADP + CTP + H+ + Phosphate  (cytosol)
   Genes: k141_57_45

16. Cysteine lyase (nadph) (CYSLY3)
   L-Cysteine + H+ + Nicotinamide adenine dinucleotide phosphate - reduced → L-Alanine + Hydrogen sulfide + Nicotinamide adenine dinucleotide phosphate  (cytosol)
   Genes: k141_57_50

17. FGFT
   N2-Formyl-N1-(5-phospho-D-ribosyl)glycinamide + 2 H+ + 5,6,7,8-Tetrahydrofolate → N1-(5-Phospho-D-ribosyl)glycinamide + H2O + 5,10-Methenyltetrahydrofolate  (cytosol)
   Genes: k141_16_21

18. Flavodoxin reductase (NADPH) (FLDR), EC 1.19.1.1
   Flavodoxin (oxidized) - obsolete + H+ + Nicotinamide adenine dinucleotide phosphate - reduced → Flavodoxin (reduced) - obsolete + Nicotinamide adenine dinucleotide phosphate  (cytosol)

19. Aldose 1 epimerase (GALM)
   D-Galactose ⇌ Alpha D galactose  (cytosol)

20. Galactokinase (GALK2)
   Alpha D galactose + ATP → ADP + Alpha-D-Galactose 1-phosphate + H+  (cytosol)
   Genes: k141_20_57

21. Glutamine synthetase (GLNS_1)
   ATP + L-Glutamate + Ammonia → ADP + L-Glutamine + Phosphate  (cytosol)
   Genes: k141_71_96

22. Glutamyl tRNA synthetase (GLUTRS_2)
   ATP + L-Glutamate + TRNA (Glu) → AMP + L-Glutamyl-tRNA(Glu) + Diphosphate  (cytosol)
   Genes: k141_44_4

23. Glycine oxidase (GOX)
   Glycine + H2O + O2 → Glyoxylate + Hydrogen peroxide + H+ + Ammonia  (cytosol)
   Genes: k141_71_75

24. Glutaredoxin reductase (GRXR), EC 1.8.4.2
   Glutaredoxin (oxidized) + 2 Reduced glutathione → Glutaredoxin (reduced) + Oxidized glutathione  (cytosol)

25. Carboxylic acid dissociation (H2CO3D2)
   H+ + Bicarbonate ⇌ Carbonic acid  (cytosol)
   Genes: none (spontaneous)

26. Histidinol dehydrogenase (HISTDa_1)
   L-Histidinol + Nicotinamide adenine dinucleotide → 2 H+ + L-Histidinal + Nicotinamide adenine dinucleotide - reduced  (cytosol)
   Genes: k141_4_35

27. Histidinal dehydrogenase (HISTDb_1)
   H2O + L-Histidinal + Nicotinamide adenine dinucleotide → H+ + L-Histidine + Nicotinamide adenine dinucleotide - reduced  (cytosol)
   Genes: k141_4_35

28. Hydroxymethylbilane synthase (HMBS_1)
   H2O + 4 Porphobilinogen → 4 H+ + Hydroxymethylbilane + 4 Ammonia  (cytosol)

29. 2C-methyl-D-erythritol 2,4 cyclodiphosphate dehydratase (FRDX) (MECDPDH3_syn)
   2-C-methyl-D-erythritol 2,4-cyclodiphosphate + 2 Reduced ferredoxin + H+ → 2 Oxidized ferredoxin + 1-hydroxy-2-methyl-2-(E)-butenyl 4-diphosphate + H2O  (cytosol)
   Genes: k141_18_33

30. NADH peroxidase (NADHPO), EC 1.11.1.1
   Hydrogen peroxide + H+ + Nicotinamide adenine dinucleotide - reduced → 2 H2O + Nicotinamide adenine dinucleotide  (cytosol)
   Genes: k141_53_12 or k141_8_31 or (k141_53_12 and k141_53_13)

31. NADH oxidase (NOX), EC 1.6.3.1, 1.6.3.3
   H+ + Nicotinamide adenine dinucleotide - reduced + O2 → Hydrogen peroxide + Nicotinamide adenine dinucleotide  (cytosol)
   Genes: k141_8_31

32. Prenyl transferase (PREN)
   Farnesyl diphosphate + 4 Isopentenyl diphosphate → All-trans-Heptaprenyl diphosphate + 4 Diphosphate  (cytosol)
   Genes: k141_65_2

33. L-threonine deaminase (THRD_L_1)
   L-Threonine → 2-Oxobutanoate + H+ + Ammonia  (cytosol)
   Genes: k141_12_2

34. Tryptophan synthase (TRPS3_1)
   C'-(3-Indolyl)-glycerol 3-phosphate → Glyceraldehyde 3-phosphate + Indole  (cytosol)
   Genes: k141_37_22 and k141_37_23

35. Tryptophan synthase (TRPS2_1)
   Indole + L-Serine ⇌ H2O + L-Tryptophan  (cytosol)
   Genes: k141_37_22 and k141_37_23

36. Aromatic amino acid aminotransferase phenylalanine (araphe3)
   Indolepyruvate + L-Phenylalanine ⇌ Phenylpyruvate + L-Tryptophan  (cytosol)
   Genes: k141_14_4

37. Aromatic amino acid aminotransferase phenylalanine (araphe1)
   4-Methyl-2-oxopentanoate + L-Phenylalanine ⇌ L-Leucine + Phenylpyruvate  (cytosol)
   Genes: k141_14_4

38. Aromatic amino acid aminotransferase tryptophan (aratry1)
   4-Methyl-2-oxopentanoate + L-Tryptophan ⇌ Indolepyruvate + L-Leucine  (cytosol)
   Genes: k141_14_4

39. Aromatic amino acid aminotransferase tryptophan (aratry2)
   (S)-3-Methyl-2-oxopentanoate + L-Tryptophan ⇌ L-Isoleucine + Indolepyruvate  (cytosol)
   Genes: k141_14_4

40. Aromatic amino acid aminotransferase phenylalanine (araphe2)
   (S)-3-Methyl-2-oxopentanoate + L-Phenylalanine ⇌ L-Isoleucine + Phenylpyruvate  (cytosol)
   Genes: k141_14_4

41. Aromatic amino acid aminotransferase tyrosine (aratyr2)
   (S)-3-Methyl-2-oxopentanoate + L-Tyrosine ⇌ 3-(4-Hydroxyphenyl)pyruvate + L-Isoleucine  (cytosol)
   Genes: k141_14_4

42. Aromatic amino acid aminotransferase tyrosine (aratyr1)
   4-Methyl-2-oxopentanoate + L-Tyrosine ⇌ 3-(4-Hydroxyphenyl)pyruvate + L-Leucine  (cytosol)
   Genes: k141_14_4

43. Aromatic amino acid aminotransferase tyrosine (aratyr3)
   Phenylpyruvate + L-Tyrosine ⇌ 3-(4-Hydroxyphenyl)pyruvate + L-Phenylalanine  (cytosol)
   Genes: k141_14_4

44. Aromatic amino acid aminotransferase tyrosine (aratyr4)
   Indolepyruvate + L-Tyrosine ⇌ 3-(4-Hydroxyphenyl)pyruvate + L-Tryptophan  (cytosol)
   Genes: k141_14_4

45. L-phenylalanine oxidoreductase (decarboxylating) (PHEOR)
   O2 + L-Phenylalanine → CO2 + H2O + 2 Phenylacetamide  (cytosol)

46. Amidase (AMID2_1)
   H2O + 2 Phenylacetamide → H+ + Ammonia + Phenylacetic acid  (cytosol)
   Genes: k141_31_66